Path2Models BMID000000141208: Styrene degradation
Organism: Salmonella heidelberg (strain SL476)
1 reaction and 1 gene.
The model assigns no subsystems; reactions are grouped by the KEGG pathway of their KEGG reaction, so a group may be only a fragment of its pathway. Arrows are two-way because the pipeline did not curate directions.

1. Phenylacetaldehyde:NAD+ oxidoreductase (MNXR652_i), EC 1.2.1.39, 1.2.1.5
   H2O + phenylacetaldehyde + NAD(+) <-> 2 H(+) + NADH(2-) + phenylacetate  (intracellular)
   Genes: SeHA_C3372
   KEGG R02536